AGORA2 Salmonella enterica subsp enterica serovar Typhimurium str STm8: Steroid metabolism
Organism: Salmonella enterica subsp enterica serovar Typhimurium str STm8
4 reactions and 6 genes.

1. 3alpha,7alpha,24-trihydroxy-5beta-cholestanoyl-CoA oxidoreductase (NAD)
   25(S)-trihydroxycoprostanoyl-CoA + NAD+ <-> 3a,7a-Dihydroxy-5b-24-oxocholestanoyl-CoA + H+ + NADH  (cytosol)
   Genes: B576_RS39290 or B576_RS45800

2. cholesterol ester acylhydrolase
   H2O + cholesterol ester <-> R total 2 position + cholesterol + H+  (cytosol)
   Genes: WP_000210995.1

3. 11-Deoxycorticosterone ketol-isomerase
   11-deoxycorticosterone <-> 20-Hydroxy-3-oxopregn-4-en-21-al  (cytosol)
   Genes: WP_000724126.1 or B576_RS41185

4. Steryl-Sulfatase, EC 3.1.6.2
   3beta-hydroxyandrost-5-en-17-one 3-sulfate(1-) + H2O -> 3beta-hydroxyandrost-5-en-17-one + H+ + sulfate  (cytosol)
   Genes: B576_RS33195

Genes: B576_RS39290, B576_RS45800, WP_000210995.1, WP_000724126.1, B576_RS41185, B576_RS33195